Glutathione metabolism in Enterococcus faecalis RC73
Subsystem of AGORA2 Enterococcus faecalis RC73, a genome-scale metabolic model of Enterococcus faecalis RC73, version 2.01. It holds 4 reactions and 4 genes.

- L-cysteinylglycine + Water => L-cysteine + Glycine in the cytosol. Alanyl Aminopeptidase (Cys-Gly) (EC 3.4.11.1, 3.4.11.2, 3.4.11.23, 3.4.13.-, 3.4.13.18), encoded by UOE_RS16980 or UOE_RS11430. Rhea 28786; KEGG R00899; MetaNetX MNXR95828.
- ATP + L-cysteine + L-glutamate => ADP + gamma-L-Glutamyl-L-cysteine + proton + hydrogenphosphate in the cytosol. Gamma-Glutamylcysteine Synthetase (EC 6.3.2.2), encoded by UOE_RS05530. Rhea 13288; KEGG R00894; MetaNetX MNXR100074.
- ATP + gamma-L-Glutamyl-L-cysteine + Glycine => ADP + Reduced glutathione + proton + hydrogenphosphate in the cytosol. Glutathione Synthetase (EC 6.3.2.3), encoded by UOE_RS05530. Rhea 13560; KEGG R00497; MetaNetX MNXR100450.
- 2 Reduced glutathione + Nicotinamide adenine dinucleotide phosphate <=> Oxidized glutathione + proton + Nicotinamide adenine dinucleotide phosphate - reduced in the cytosol. glutathione disulfide reductase (EC 1.8.1.7), encoded by UOE_RS06300. MetaNetX MNXR2826.